One subsystem of Diaphorobacter-nitroreducens (paromita98/RECONSTRUCTION-OF-GENOME-SCALE-METABOLIC-MODEL), a genome-scale metabolic model of Diaphorobacter nitroreducens: 56 reactions and 12 genes.

1. 2,5-dioxopentanoate:NADP+ 5-oxidoreductase, EC 1.2.1.26
   H2O + NADP + 2,5-Dioxopentanoate <-> 2 H+ + 2-Oxoglutarate + NADPH  (cytosol)
   Genes: NZ_CP016278_1_1146172_1147626 or NZ_CP016278_1_1242320_1243795 or NZ_CP016278_1_2094797_2096215 or NZ_CP016278_1_2209637_2208204 or NZ_CP016278_1_225541_226953 or NZ_CP016278_1_470305_468872 or NZ_CP016278_1_747386_745956

2. Acetaldehyde:NAD+ oxidoreductase, EC 1.2.1.5
   H2O + NAD + Acetaldehyde -> 2 H+ + NADH + Acetate  (cytosol)
   Genes: NZ_CP016278_1_1146172_1147626 or NZ_CP016278_1_1242269_1243768 or NZ_CP016278_1_2094797_2096215 or NZ_CP016278_1_2209637_2208204 or NZ_CP016278_1_225541_226953 or NZ_CP016278_1_747386_745956

3. 3-aminopropanal:NAD+ oxidoreductase, EC 1.2.1.5
   2 H+ + NADH + beta-Alanine <-> H2O + NAD + 3-Aminopropanal  (cytosol)
   Genes: NZ_CP016278_1_1146172_1147626 or NZ_CP016278_1_1242269_1243768 or NZ_CP016278_1_2094797_2096215 or NZ_CP016278_1_2209637_2208204 or NZ_CP016278_1_225541_226953 or NZ_CP016278_1_747398_745956

4. Butanoate:CoA ligase (AMP-forming), EC 6.2.1.3
   ATP + CoA + Butyrate -> PPi + H+ + AMP + Butyryl-CoA  (cytosol)
   Genes: NZ_CP016278_1_2692444_2694141 or NZ_CP016278_1_3506630_3508318

5. Palmitate:CoA ligase (AMP-forming), EC 6.2.1.3
   ATP + CoA + Palmitate -> PPi + H+ + AMP + Palmitoyl-CoA  (cytosol)
   Genes: NZ_CP016278_1_2692444_2694141 or NZ_CP016278_1_3506630_3508318

6. D-Glyceraldehyde:NAD+ oxidoreductase, EC 1.2.1.3, 1.1.1.70
   H2O + NAD + D-Glyceraldehyde -> 2 H+ + NADH + Glycerate  (cytosol)
   Genes: NZ_CP016278_1_1146172_1147626 or NZ_CP016278_1_1242320_1243795 or NZ_CP016278_1_2094797_2096215 or NZ_CP016278_1_2209637_2208204 or NZ_CP016278_1_225541_226953 or NZ_CP016278_1_747398_745956

7. 4-Aminobutyraldehyde:NAD+ oxidoreductase, EC 1.2.1.3, 1.1.1.70
   H2O + NADP + 4-Aminobutanal -> 2 H+ + NADPH + GABA  (cytosol)
   Genes: NZ_CP016278_1_1146172_1147626 or NZ_CP016278_1_1242320_1243795 or NZ_CP016278_1_2094797_2096215 or NZ_CP016278_1_2209637_2208204 or NZ_CP016278_1_225541_226953 or NZ_CP016278_1_747398_745956

8. 4-aminobutanal:NAD+ 1-oxidoreductase, EC 1.2.1.3, 1.1.1.70
   H2O + NAD + 4-Aminobutanal -> 2 H+ + NADH + GABA  (cytosol)
   Genes: NZ_CP016278_1_1146172_1147626 or NZ_CP016278_1_1242320_1243795 or NZ_CP016278_1_2094797_2096215 or NZ_CP016278_1_2209637_2208204 or NZ_CP016278_1_225541_226953 or NZ_CP016278_1_747398_745956

9. Indole-3-acetaldehyde:NAD+ oxidoreductase, EC 1.2.1.3, 1.1.1.70
   H2O + NAD + Indoleacetaldehyde <-> 2 H+ + NADH + Indoleacetate  (cytosol)
   Genes: NZ_CP016278_1_1146172_1147626 or NZ_CP016278_1_1242320_1243795 or NZ_CP016278_1_2094797_2096215 or NZ_CP016278_1_2209637_2208204 or NZ_CP016278_1_225541_226953 or NZ_CP016278_1_747398_745956

10. 2-Propyn-1-al:NAD+ oxidoreductase, EC 1.2.1.3, 1.1.1.70
   H2O + NAD + 2-Propyn-1-al <-> 2 H+ + NADH + Propynoate  (cytosol)
   Genes: NZ_CP016278_1_1146172_1147626 or NZ_CP016278_1_1242320_1243795 or NZ_CP016278_1_2094797_2096215 or NZ_CP016278_1_2209637_2208204 or NZ_CP016278_1_225541_226953 or NZ_CP016278_1_747398_745956

11. D-Glucuronolactone:NAD+ oxidoreductase, EC 1.2.1.3, 1.1.1.70
   2 H2O + NAD + Glucurone -> 3 H+ + NADH + D-Glucarate  (cytosol)
   Genes: NZ_CP016278_1_1146172_1147626 or NZ_CP016278_1_1242320_1243795 or NZ_CP016278_1_2094797_2096215 or NZ_CP016278_1_2209637_2208204 or NZ_CP016278_1_225541_226953 or NZ_CP016278_1_747398_745956

12. 4-Trimethylammoniobutanal:NAD+ 1-oxidoreductase, EC 1.2.1.47
   H2O + NAD + 4-Trimethylammoniobutanal <-> 2 H+ + NADH + gamma-butyrobetaine  (cytosol)
   Genes: NZ_CP016278_1_1146172_1147626 or NZ_CP016278_1_1242320_1243795 or NZ_CP016278_1_2094770_2096209 or NZ_CP016278_1_2209637_2208204 or NZ_CP016278_1_225541_226953 or NZ_CP016278_1_747386_745956

13. 3,4-Dihydroxyphenylacetaldehyde:NAD+ oxidoreductase, EC 1.2.1.5
   H2O + NAD + Protocatechuatealdehyde <-> 2 H+ + NADH + Homoprotocatechuate  (cytosol)
   Genes: NZ_CP016278_1_1146172_1147626 or NZ_CP016278_1_1242269_1243768 or NZ_CP016278_1_2094797_2096215 or NZ_CP016278_1_2209637_2208204 or NZ_CP016278_1_225541_226953 or NZ_CP016278_1_470305_468872 or NZ_CP016278_1_747398_745956

14. (S)-Methylmalonate semialdehyde:NAD+ oxidoreductase, EC 1.2.1.3, 1.1.1.70
   H2O + NAD + 3-Oxo-2-methylpropanoate <-> 2 H+ + NADH + Methylmalonate  (cytosol)
   Genes: NZ_CP016278_1_1146172_1147626 or NZ_CP016278_1_1242320_1243795 or NZ_CP016278_1_2094797_2096215 or NZ_CP016278_1_2209637_2208204 or NZ_CP016278_1_225541_226953 or NZ_CP016278_1_747398_745956

15. Imidazole acetaldehyde:NAD+ oxidoreductase, EC 1.2.1.3, 1.1.1.70
   H2O + NAD + Imidazole acetaldehyde <-> 2 H+ + NADH + 4-Imidazoleacetate  (cytosol)
   Genes: NZ_CP016278_1_1146172_1147626 or NZ_CP016278_1_1242320_1243795 or NZ_CP016278_1_2094797_2096215 or NZ_CP016278_1_2209637_2208204 or NZ_CP016278_1_225541_226953 or NZ_CP016278_1_747398_745956

16. 3alpha,7alpha-Dihydroxy-5beta-cholestan-26-al:NAD+ oxidoreductase, EC 1.2.1.3, 1.1.1.70
   H2O + NAD + 3alpha,7alpha-Dihydroxy-5beta-cholestan-26-al <-> 2 H+ + NADH + 3alpha,7alpha-Dihydroxy-5beta-cholestanate  (cytosol)
   Genes: NZ_CP016278_1_1146172_1147626 or NZ_CP016278_1_1242320_1243795 or NZ_CP016278_1_2094797_2096215 or NZ_CP016278_1_2209637_2208204 or NZ_CP016278_1_225541_226953 or NZ_CP016278_1_747398_745956

17. 3,4-Dihydroxymandelaldehyde:NAD+ oxidoreductase, EC 1.2.1.5
   H2O + NAD + 3,4-Dihydroxymandelaldehyde <-> 2 H+ + NADH + Dihydroxymandelic acid  (cytosol)
   Genes: NZ_CP016278_1_1146172_1147626 or NZ_CP016278_1_1242269_1243768 or NZ_CP016278_1_2094797_2096215 or NZ_CP016278_1_2209637_2208204 or NZ_CP016278_1_225541_226953 or NZ_CP016278_1_747386_745956

18. 3-Methoxy-4-hydroxyphenylglycolaldehyde:NAD+ oxidoreductase, EC 1.2.1.5
   H2O + NAD + 3-Methoxy-4-hydroxyphenylglycolaldehyde <-> 2 H+ + NADH + Vanillylmandelic acid  (cytosol)
   Genes: NZ_CP016278_1_1146172_1147626 or NZ_CP016278_1_1242269_1243768 or NZ_CP016278_1_2094797_2096215 or NZ_CP016278_1_2209637_2208204 or NZ_CP016278_1_225541_226953 or NZ_CP016278_1_747386_745956

19. 5-Hydroxyindoleacetaldehyde:NAD+ oxidoreductase, EC 1.2.1.3, 1.1.1.70
   H2O + NAD + 5-Hydroxyindoleacetaldehyde <-> 2 H+ + NADH + 5-Hydroxyindoleacetate  (cytosol)
   Genes: NZ_CP016278_1_1146172_1147626 or NZ_CP016278_1_1242320_1243795 or NZ_CP016278_1_2094797_2096215 or NZ_CP016278_1_2209637_2208204 or NZ_CP016278_1_225541_226953 or NZ_CP016278_1_747398_745956

20. N4-Acetylaminobutanal:NAD+ oxidoreductase, EC 1.2.1.3, 1.1.1.70
   H2O + NAD + N4-Acetylaminobutanal <-> 2 H+ + NADH + 4-Acetamidobutanoate  (cytosol)
   Genes: NZ_CP016278_1_1146172_1147626 or NZ_CP016278_1_1242320_1243795 or NZ_CP016278_1_2094797_2096215 or NZ_CP016278_1_2209637_2208204 or NZ_CP016278_1_225541_226953 or NZ_CP016278_1_747398_745956

21. Chloroacetaldehyde:NAD+ oxidoreductase, EC 1.2.1.3, 1.1.1.70
   H2O + NAD + 2-Chloroethanal <-> 2 H+ + NADH + Chloroacetic acid  (cytosol)
   Genes: NZ_CP016278_1_1146172_1147626 or NZ_CP016278_1_1242320_1243795 or NZ_CP016278_1_2094797_2096215 or NZ_CP016278_1_2209637_2208204 or NZ_CP016278_1_225541_226953 or NZ_CP016278_1_747398_745956

22. Aldehyde:NAD+ oxidoreductase, EC 1.2.1.3, 1.1.1.70
   H2O + NAD + Perillaldehyde <-> 2 H+ + NADH + Perillic acid  (cytosol)
   Genes: NZ_CP016278_1_1146172_1147626 or NZ_CP016278_1_1242320_1243795 or NZ_CP016278_1_2094797_2096215 or NZ_CP016278_1_2209637_2208204 or NZ_CP016278_1_225541_226953 or NZ_CP016278_1_747398_745956

23. FACOAL140(ISO), EC 6.2.1.3
   ATP + CoA + fa1 -> PPi + AMP + fa1coa  (cytosol)
   Genes: NZ_CP016278_1_2692444_2694141 or NZ_CP016278_1_3506630_3508318

24. FACOAL150(anteiso), EC 6.2.1.3
   ATP + CoA + fa4 -> PPi + AMP + fa4coa  (cytosol)
   Genes: NZ_CP016278_1_2692444_2694141 or NZ_CP016278_1_3506630_3508318

25. FACOAL150(ISO), EC 6.2.1.3
   ATP + CoA + fa3 -> PPi + AMP + fa3coa  (cytosol)
   Genes: NZ_CP016278_1_2692444_2694141 or NZ_CP016278_1_3506630_3508318

26. FACOAL160(ISO), EC 6.2.1.3
   ATP + CoA + fa6 -> PPi + AMP + fa6coa  (cytosol)
   Genes: NZ_CP016278_1_2692444_2694141 or NZ_CP016278_1_3506630_3508318

27. FACOAL170(anteiso), EC 6.2.1.3
   ATP + CoA + fa12 -> PPi + AMP + fa12coa  (cytosol)
   Genes: NZ_CP016278_1_2692444_2694141 or NZ_CP016278_1_3506630_3508318

28. FACOAL170(ISO), EC 6.2.1.3
   ATP + CoA + fa11 -> PPi + AMP + fa11coa  (cytosol)
   Genes: NZ_CP016278_1_2692444_2694141 or NZ_CP016278_1_3506630_3508318

29. acyl-coenzyme A ligase, EC 6.2.1.3
   ATP + CoA + Myristic acid -> PPi + H+ + AMP + Myristoyl-CoA  (cytosol)
   Genes: NZ_CP016278_1_2692444_2694141 or NZ_CP016278_1_3506630_3508318

30. fatty-acid-CoA ligase (decanoate transport via vectoral Co-A coupling), EC 6.2.1.3
   ATP [cytosol] + CoA [cytosol] + H+ [extracellular space] + Decanoate [extracellular space] -> PPi [cytosol] + 2 H+ [cytosol] + AMP [cytosol] + Decanoyl-CoA [cytosol]
   Genes: NZ_CP016278_1_2692444_2694141 or NZ_CP016278_1_3506630_3508318

31. fatty-acid-CoA ligase (dodecanoate transport via vectoral Co-A coupling), EC 6.2.1.3
   ATP [cytosol] + CoA [cytosol] + H+ [extracellular space] + ddca [extracellular space] -> PPi [cytosol] + 2 H+ [cytosol] + AMP [cytosol] + Lauroyl-CoA [cytosol]
   Genes: NZ_CP016278_1_2692444_2694141 or NZ_CP016278_1_3506630_3508318

32. fatty-acid-CoA ligase (tetradecanoate transport via vectoral Co-A coupling), EC 6.2.1.3
   ATP [cytosol] + CoA [cytosol] + H+ [extracellular space] + Myristic acid [extracellular space] -> PPi [cytosol] + 2 H+ [cytosol] + AMP [cytosol] + Myristoyl-CoA [cytosol]
   Genes: NZ_CP016278_1_2692444_2694141 or NZ_CP016278_1_3506630_3508318

33. fatty-acid-CoA ligase (tetradecenoate transport via vectoral Co-A coupling), EC 6.2.1.3
   ATP [cytosol] + CoA [cytosol] + H+ [extracellular space] + tetradecenoate [extracellular space] -> PPi [cytosol] + H+ [cytosol] + AMP [cytosol] + Tetradecenoyl-CoA [cytosol]
   Genes: NZ_CP016278_1_2692444_2694141 or NZ_CP016278_1_3506630_3508318

34. fatty-acid-CoA ligase (hexadecanoate transport via vectoral Co-A coupling), EC 6.2.1.3
   ATP [cytosol] + CoA [cytosol] + H+ [extracellular space] + Palmitate [extracellular space] -> PPi [cytosol] + 2 H+ [cytosol] + AMP [cytosol] + Palmitoyl-CoA [cytosol]
   Genes: NZ_CP016278_1_2692444_2694141 or NZ_CP016278_1_3506630_3508318

35. fatty-acid-CoA ligase (hexadecenoate transport via vectoral Co-A coupling), EC 6.2.1.3
   ATP [cytosol] + CoA [cytosol] + H+ [extracellular space] + hexadecenoate [extracellular space] -> PPi [cytosol] + H+ [cytosol] + AMP [cytosol] + Hexadecenoyl-CoA [cytosol]
   Genes: NZ_CP016278_1_2692444_2694141 or NZ_CP016278_1_3506630_3508318

36. fatty-acid-CoA ligase (octadecanoate transport via vectoral Co-A coupling), EC 6.2.1.3
   ATP [cytosol] + CoA [cytosol] + H+ [extracellular space] + ocdca [extracellular space] -> PPi [cytosol] + 2 H+ [cytosol] + AMP [cytosol] + strcoa [cytosol]
   Genes: NZ_CP016278_1_2692444_2694141 or NZ_CP016278_1_3506630_3508318

37. fatty-acid-CoA ligase (octadecenoate transport via vectoral Co-A coupling), EC 6.2.1.3
   ATP [cytosol] + CoA [cytosol] + H+ [extracellular space] + octadecenoate [extracellular space] -> PPi [cytosol] + H+ [cytosol] + AMP [cytosol] + Octadecenoyl-CoA [cytosol]
   Genes: NZ_CP016278_1_2692444_2694141 or NZ_CP016278_1_3506630_3508318

38. fatty-acid-CoA ligase (hexanoate transport via vectoral Co-A coupling), EC 6.2.1.3
   ATP [cytosol] + CoA [cytosol] + H+ [extracellular space] + Hexanoate [extracellular space] -> PPi [cytosol] + 2 H+ [cytosol] + AMP [cytosol] + Hexanoyl-CoA [cytosol]
   Genes: NZ_CP016278_1_2692444_2694141 or NZ_CP016278_1_3506630_3508318

39. fatty-acid-CoA ligase (octanoate transport via vectoral Co-A coupling), EC 6.2.1.3
   ATP [cytosol] + CoA [cytosol] + H+ [extracellular space] + octanoate [extracellular space] -> PPi [cytosol] + 2 H+ [cytosol] + AMP [cytosol] + Octanoyl-CoA [cytosol]
   Genes: NZ_CP016278_1_2692444_2694141 or NZ_CP016278_1_3506630_3508318

40. fatty-acid--CoA ligase (octadecynoate), EC 6.2.1.3
   ATP + CoA + octadecynoate -> PPi + AMP + Octadecynoyl-CoA  (cytosol)
   Genes: NZ_CP016278_1_2692444_2694141 or NZ_CP016278_1_3506630_3508318

41. acyl-coenzyme A ligase, EC 6.2.1.3
   ATP + CoA + ocdca -> PPi + H+ + AMP + strcoa  (cytosol)
   Genes: NZ_CP016278_1_2692444_2694141 or NZ_CP016278_1_3506630_3508318

42. acyl-coenzyme A ligase, EC 6.2.1.3
   ATP + CoA + ddca -> PPi + H+ + AMP + Lauroyl-CoA  (cytosol)
   Genes: NZ_CP016278_1_2692444_2694141 or NZ_CP016278_1_3506630_3508318

43. fatty-acid--CoA ligase (decanoate), peroxisomal, EC 6.2.1.3
   ATP + CoA + Decanoate -> PPi + H+ + AMP + Decanoyl-CoA  (cytosol)
   Genes: NZ_CP016278_1_2692444_2694141 or NZ_CP016278_1_3506630_3508318

44. 1-octanal dehydrogenase (NAD+), EC 1.2.1.3, 1.1.1.70
   H2O + NAD + octanal <-> 2 H+ + NADH + octanoate  (cytosol)
   Genes: NZ_CP016278_1_1146172_1147626 or NZ_CP016278_1_1242320_1243795 or NZ_CP016278_1_2094797_2096215 or NZ_CP016278_1_2209637_2208204 or NZ_CP016278_1_225541_226953 or NZ_CP016278_1_747398_745956

45. octanoyl-CoA ligase, EC 6.2.1.3
   ATP + CoA + octanoate -> PPi + H+ + AMP + Octanoyl-CoA  (cytosol)
   Genes: NZ_CP016278_1_2692444_2694141 or NZ_CP016278_1_3506630_3508318

46. fatty aldehyde dehydrogenase, EC 1.2.1.3, 1.1.1.70
   H2O + NAD + 1-Octanal <-> 2 H+ + NADH + octanoate  (cytosol)
   Genes: NZ_CP016278_1_1146172_1147626 or NZ_CP016278_1_1242320_1243795 or NZ_CP016278_1_2094797_2096215 or NZ_CP016278_1_2209637_2208204 or NZ_CP016278_1_225541_226953 or NZ_CP016278_1_747398_745956

47. fatty-acid--CoA ligase (Iso-C16:1), EC 6.2.1.3
   ATP + CoA + Fatty acid (Iso-C16:1) <-> PPi + H+ + AMP + Iso-C16:1 CoA  (cytosol)
   Genes: NZ_CP016278_1_2692444_2694141 or NZ_CP016278_1_3506630_3508318

48. fatty-acid--CoA ligase (anteiso-C17:1), EC 6.2.1.3
   ATP + CoA + Fatty acid (Anteiso-C17:1) <-> PPi + H+ + AMP + Anteiso-C17:1 CoA  (cytosol)
   Genes: NZ_CP016278_1_2692444_2694141 or NZ_CP016278_1_3506630_3508318

49. fatty-acid--CoA ligase (Iso-C17:1), EC 6.2.1.3
   ATP + CoA + Fatty acid (Iso-C17:1) <-> PPi + H+ + AMP + Iso-C17:1 CoA  (cytosol)
   Genes: NZ_CP016278_1_2692444_2694141 or NZ_CP016278_1_3506630_3508318

50. fatty-acid--CoA ligase (Iso-C14:0), EC 6.2.1.3
   ATP + CoA + fa1 -> PPi + AMP + Iso-C14:0 CoA  (cytosol)
   Genes: NZ_CP016278_1_2692444_2694141 or NZ_CP016278_1_3506630_3508318

51. fatty-acid--CoA ligase (anteiso-C15:0), EC 6.2.1.3
   ATP + CoA + fa4 -> PPi + AMP + Anteiso-C15:0 CoA  (cytosol)
   Genes: NZ_CP016278_1_2692444_2694141 or NZ_CP016278_1_3506630_3508318

52. fatty-acid--CoA ligase (Iso-C15:0), EC 6.2.1.3
   ATP + CoA + fa3 -> PPi + AMP + Iso-C15:0 CoA  (cytosol)
   Genes: NZ_CP016278_1_2692444_2694141 or NZ_CP016278_1_3506630_3508318

53. fatty-acid--CoA ligase (Iso-C16:0), EC 6.2.1.3
   ATP + CoA + fa6 -> PPi + AMP + Iso-C16:0 CoA  (cytosol)
   Genes: NZ_CP016278_1_2692444_2694141 or NZ_CP016278_1_3506630_3508318

54. fatty-acid--CoA ligase (Iso-C17:0), EC 6.2.1.3
   ATP + CoA + fa11 -> PPi + AMP + Iso-C17:0 CoA  (cytosol)
   Genes: NZ_CP016278_1_2692444_2694141 or NZ_CP016278_1_3506630_3508318

55. acyl coa transferase (c18:1(c9)), EC 6.2.1.3
   ATP + CoA + Oleate -> PPi + H+ + AMP + cis-octadec-9-enoyl-coa  (cytosol)
   Genes: NZ_CP016278_1_2692444_2694141 or NZ_CP016278_1_3506630_3508318

56. 3-Butyn-1-al:NAD+ oxidoreductase, EC 1.2.1.3, 1.1.1.70
   H2O + NAD + 3-Butyn-1-al <-> 2 H+ + NADH + 3-Butynoate  (cytosol)
   Genes: NZ_CP016278_1_1146172_1147626 or NZ_CP016278_1_1242320_1243795 or NZ_CP016278_1_2094797_2096215 or NZ_CP016278_1_2209637_2208204 or NZ_CP016278_1_225541_226953 or NZ_CP016278_1_747398_745956

Genes: NZ_CP016278_1_1146172_1147626, NZ_CP016278_1_1242320_1243795, NZ_CP016278_1_2094797_2096215, NZ_CP016278_1_2209637_2208204, NZ_CP016278_1_225541_226953, NZ_CP016278_1_470305_468872, NZ_CP016278_1_747386_745956, NZ_CP016278_1_1242269_1243768, NZ_CP016278_1_747398_745956, NZ_CP016278_1_2692444_2694141, NZ_CP016278_1_3506630_3508318, NZ_CP016278_1_2094770_2096209

Subsystem: ceramide and sphingolipid recycling and degradation (yeast)